One subsystem of KBase model GCF_000328705.1, a genome-scale metabolic model of Saccharothrix espanaensis DSM 44229: 14 reactions and 28 genes.
The model file names no subsystems; reactions are grouped by the subsystem or pathway that their identifiers have in BiGG, VMH, KEGG or MetaCyc, so a group may be only a fragment of its pathway.

- 2 H2O + NAD + 1-Pyrroline-5-carboxylate ⇌ NADH + L-Glutamate + H+ in the cytosol. (S)-1-pyrroline-5-carboxylate:NAD+ oxidoreductase (EC 1.5.1.12), encoded by BN6_RS06320 and BN6_RS36665.
- L-Glutamine + D-fructose-6-phosphate ⇌ L-Glutamate + D-Glucosamine phosphate in the cytosol. L-glutamine:D-fructose-6-phosphate isomerase (deaminating) (EC 2.6.1.16), encoded by BN6_RS13190 and BN6_RS38105.
- H2O + NAD + L-Glutamate ⇌ NADH + NH3 + 2-Oxoglutarate + H+ in the cytosol. L-Glutamate:NAD+ oxidoreductase (deaminating) (EC 1.4.1.2, 1.4.1.3, 1.4.1.4), encoded by BN6_RS06520 or BN6_RS32395.
- 2-Oxoglutarate + GABA ⇌ L-Glutamate + 4-Oxobutanoate in the cytosol. 4-Aminobutanoate:2-oxoglutarate aminotransferase (EC 2.6.1.19), encoded by BN6_RS29655.
- ATP + NH3 + L-Glutamate → ADP + Phosphate + L-Glutamine + H+ in the cytosol. L-Glutamate:ammonia ligase (ADP-forming) (EC 6.3.1.2), encoded by BN6_RS04965 and BN6_RS04875.
- H2O + ATP + L-Aspartate + L-Glutamine → PPi + AMP + L-Glutamate + 2 H+ + L-Asparagine in the cytosol. L-aspartate:L-glutamine amido-ligase (AMP-forming) (EC 6.3.5.4), encoded by BN6_RS07940.
- H2O + NADP + L-Glutamate ⇌ NADPH + NH3 + 2-Oxoglutarate + H+ in the cytosol. L-Glutamate:NADP+ oxidoreductase (deaminating) (EC 1.4.1.3, 1.4.1.4), encoded by BN6_RS32395.
- 2-Oxoglutarate + L-Aspartate ⇌ L-Glutamate + Oxaloacetate in the cytosol. L-Aspartate:2-oxoglutarate aminotransferase (EC 2.6.1.1), encoded by BN6_RS21595 and BN6_RS03955 and BN6_RS38575 and BN6_RS39410 and BN6_RS28690 and BN6_RS20305.
- L-Glutamate + H+ → CO2 + GABA in the cytosol. L-glutamate 1-carboxy-lyase (4-aminobutanoate-forming) (EC 4.1.1.15), encoded by BN6_RS17930.
- NADP + 2 L-Glutamate ⇌ NADPH + 2-Oxoglutarate + L-Glutamine + H+ in the cytosol. L-Glutamate:NADP+ oxidoreductase (transaminating) (EC 1.4.1.13), encoded by BN6_RS32945 and BN6_RS29200 and BN6_RS29195 and BN6_RS07830 and BN6_RS32950.
- H2O + L-Glutamine → NH3 + L-Glutamate in the cytosol. L-Glutamine amidohydrolase (EC 3.5.1.2, 3.5.1.38, 6.3.5.4), encoded by BN6_RS04820.
- H2O + NAD + L-Alanine ⇌ NADH + NH3 + Pyruvate + H+ in the cytosol. L-Alanine:NAD+ oxidoreductase (deaminating) (EC 1.4.1.1), encoded by BN6_RS31635 and BN6_RS36340.
- ATP + L-Aspartate + Citrulline ⇌ PPi + AMP + 2 H+ + L-Argininosuccinate in the cytosol. L-Citrulline:L-aspartate ligase (AMP-forming) (EC 6.3.4.5), encoded by BN6_RS31770 and BN6_RS14435.
- L-Argininosuccinate ⇌ L-Arginine + Fumarate in the cytosol. 2-(Nomega-L-arginino)succinate arginine-lyase (fumarate-forming) (EC 4.3.2.1), encoded by BN6_RS31765.

Genes: BN6_RS07940, BN6_RS31765, BN6_RS13190, BN6_RS38105, BN6_RS06320, BN6_RS36665, BN6_RS06520, BN6_RS32395, BN6_RS29655, BN6_RS04965, BN6_RS04875, BN6_RS04820, BN6_RS31635, BN6_RS36340, BN6_RS21595, BN6_RS03955, BN6_RS38575, BN6_RS39410, BN6_RS28690, BN6_RS20305, BN6_RS17930, BN6_RS31770, BN6_RS14435, BN6_RS32945, BN6_RS29200, BN6_RS29195, BN6_RS07830, BN6_RS32950

Subsystem: Alanine, aspartate and glutamate metabolism